Pathway: Biosynthesis of secondary metabolites - Flavobacterium enshiense (part 1 of 2)
KEGG pathway feh01110
Organism: Flavobacterium enshiense (Prokaryotes > Bacteria > Bacteroidota > Flavobacterium)
Genes are placed on KEGG's reference pathway by orthology. The organism may not use every step.
Class: Pathway map

Histidine biosynthesis, PRPP => histidine (module M00026, complete in this genome):
(1) 5-Phospho-alpha-D-ribose 1-diphosphate <=> 1-(5-Phospho-D-ribosyl)-ATP. 1-(5-Phospho-D-ribosyl)-ATP + Diphosphate <=> ATP + 5-Phospho-alpha-D-ribose 1-diphosphate (R01071, EC 2.4.2.17). Catalysed by ATP phosphoribosyltransferase: hisG (LZF87_10580).
(2) 1-(5-Phospho-D-ribosyl)-ATP <=> Phosphoribosyl-AMP. 1-(5-Phospho-D-ribosyl)-ATP + H2O <=> Phosphoribosyl-AMP + Diphosphate (R04035, EC 3.6.1.31). Catalysed by phosphoribosyl-AMP cyclohydrolase / phosphoribosyl-ATP pyrophosphohydrolase: hisIE (LZF87_10545).
(3) Phosphoribosyl-AMP <=> 5-(5-Phospho-D-ribosylaminoformimino)-1-(5-phosphoribosyl)-imidazole-4-carboxamide. Phosphoribosyl-AMP + H2O <=> 5-(5-Phospho-D-ribosylaminoformimino)-1-(5-phosphoribosyl)-imidazole-4-carboxamide (R04037, EC 3.5.4.19). Catalysed by phosphoribosyl-AMP cyclohydrolase / phosphoribosyl-ATP pyrophosphohydrolase: hisIE.
(4) 5-(5-Phospho-D-ribosylaminoformimino)-1-(5-phosphoribosyl)-imidazole-4-carboxamide <=> N-(5'-Phospho-D-1'-ribulosylformimino)-5-amino-1-(5''-phospho-D-ribosyl)-4-imidazolecarboxamide (R04640, EC 5.3.1.16). Catalysed by phosphoribosylformimino-5-aminoimidazole carboxamide ribotide isomerase: hisA (LZF87_10555).
(5) N-(5'-Phospho-D-1'-ribulosylformimino)-5-amino-1-(5''-phospho-D-ribosyl)-4-imidazolecarboxamide <=> D-erythro-1-(Imidazol-4-yl)glycerol 3-phosphate. N-(5'-Phospho-D-1'-ribulosylformimino)-5-amino-1-(5''-phospho-D-ribosyl)-4-imidazolecarboxamide + L-Glutamine <=> D-erythro-1-(Imidazol-4-yl)glycerol 3-phosphate + 1-(5'-Phosphoribosyl)-5-amino-4-imidazolecarboxamide + L-Glutamate (R04558, EC 4.3.2.10). Catalysed by imidazole glycerol-phosphate synthase subunit HisF: hisF (LZF87_10550); imidazole glycerol-phosphate synthase subunit HisH: hisH (LZF87_10560).
(6) D-erythro-1-(Imidazol-4-yl)glycerol 3-phosphate <=> 3-(Imidazol-4-yl)-2-oxopropyl phosphate. D-erythro-1-(Imidazol-4-yl)glycerol 3-phosphate <=> 3-(Imidazol-4-yl)-2-oxopropyl phosphate + H2O (R03457, EC 4.2.1.19). Catalysed by imidazoleglycerol-phosphate dehydratase / histidinol-phosphatase: hisB (LZF87_10565).
(7) 3-(Imidazol-4-yl)-2-oxopropyl phosphate <=> L-Histidinol phosphate. L-Histidinol phosphate + 2-Oxoglutarate <=> 3-(Imidazol-4-yl)-2-oxopropyl phosphate + L-Glutamate (R03243, EC 2.6.1.9). Catalysed by histidinol-phosphate aminotransferase: hisC (LZF87_10570).
(8) L-Histidinol phosphate <=> L-Histidinol. L-Histidinol phosphate + H2O <=> L-Histidinol + Orthophosphate (R03013, EC 3.1.3.15). Catalysed by imidazoleglycerol-phosphate dehydratase / histidinol-phosphatase: hisB.
(9) L-Histidinol <=> L-Histidinal. L-Histidinol + NAD+ <=> L-Histidinal + NADH + H+ (R03012, EC 1.1.1.23). Catalysed by histidinol dehydrogenase: hisD (LZF87_10575).
(10) L-Histidinal <=> L-Histidine. L-Histidinal + H2O + NAD+ <=> L-Histidine + NADH + H+ (R01163, EC 1.1.1.23). Catalysed by histidinol dehydrogenase: hisD.

Heme biosynthesis, plants and bacteria, glutamate => heme (module M00121, complete in this genome):
(1) L-Glutamate <=> L-Glutamyl-tRNA(Glu). tRNA(Glu) + L-Glutamate + ATP <=> L-Glutamyl-tRNA(Glu) + Diphosphate + AMP (R05578, EC 6.1.1.17). Catalysed by glutamyl-tRNA synthetase: gltX (LZF87_03165).
(2) L-Glutamyl-tRNA(Glu) <=> (S)-4-Amino-5-oxopentanoate. L-Glutamyl-tRNA(Glu) + NADPH + H+ <=> (S)-4-Amino-5-oxopentanoate + tRNA(Glu) + NADP+ (R04109, EC 1.2.1.70). Catalysed by glutamyl-tRNA reductase: hemA (LZF87_03750).
(3) (S)-4-Amino-5-oxopentanoate <=> 5-Aminolevulinate. 5-Aminolevulinate <=> (S)-4-Amino-5-oxopentanoate (R02272, EC 5.4.3.8). Catalysed by glutamate-1-semialdehyde 2,1-aminomutase: hemL (LZF87_00290).
(4) 5-Aminolevulinate <=> Porphobilinogen. 2 5-Aminolevulinate <=> Porphobilinogen + 2 H2O (R00036, EC 4.2.1.24). Catalysed by porphobilinogen synthase: hemB (LZF87_03725).
(5) Porphobilinogen <=> Hydroxymethylbilane. 4 Porphobilinogen + H2O <=> Hydroxymethylbilane + 4 Ammonia (R00084, EC 2.5.1.61). Catalysed by hydroxymethylbilane synthase: hemC (LZF87_03745).
(6) Hydroxymethylbilane <=> Uroporphyrinogen III. Hydroxymethylbilane <=> Uroporphyrinogen III + H2O (R03165, EC 4.2.1.75). Catalysed by uroporphyrinogen-III synthase: LZF87_03740, LZF87_04765.
(7) Uroporphyrinogen III <=> Coproporphyrinogen III. Uroporphyrinogen III <=> Coproporphyrinogen III + 4 CO2 (R03197, EC 4.1.1.37). Catalysed by uroporphyrinogen decarboxylase: hemE (LZF87_03735).
(8) Coproporphyrinogen III <=> Protoporphyrinogen IX. Coproporphyrinogen III + Oxygen <=> Protoporphyrinogen IX + 2 CO2 + 2 H2O (R03220, EC 1.3.3.3). Catalysed by coproporphyrinogen III oxidase: hemF (LZF87_03730). Alternatively: Coproporphyrinogen III + 2 S-Adenosyl-L-methionine <=> Protoporphyrinogen IX + 2 CO2 + 2 L-Methionine + 2 5'-Deoxyadenosine (R06895, EC 1.3.98.3). Catalysed by oxygen-independent coproporphyrinogen III oxidase: hemN (LZF87_08815).
(9) Protoporphyrinogen IX => Protoporphyrin. Protoporphyrinogen IX + 3 Acceptor <=> Protoporphyrin + 3 Reduced acceptor (R12605, EC 1.3.99.-). Catalysed by protoporphyrinogen IX oxidase: LZF87_03795.
(10) Protoporphyrin <=> Heme. Protoporphyrin + Fe2+ <=> Heme + 2 H+ (R00310, EC 4.98.1.1). Catalysed by protoporphyrin/coproporphyrin ferrochelatase: hemH (LZF87_03790).

Lysine biosynthesis, DAP aminotransferase pathway, aspartate => lysine (module M00527, complete in this genome):
(1) L-Aspartate <=> 4-Phospho-L-aspartate. ATP + L-Aspartate <=> ADP + 4-Phospho-L-aspartate (R00480, EC 2.7.2.4). Catalysed by aspartate kinase: LZF87_02110; bifunctional aspartokinase / homoserine dehydrogenase 1: thrA (LZF87_05475), thrA (LZF87_11985).
(2) 4-Phospho-L-aspartate <=> L-Aspartate 4-semialdehyde. L-Aspartate 4-semialdehyde + Orthophosphate + NADP+ <=> 4-Phospho-L-aspartate + NADPH + H+ (R02291, EC 1.2.1.11). Catalysed by aspartate-semialdehyde dehydrogenase: LZF87_04295.
(3) L-Aspartate 4-semialdehyde <=> (2S,4S)-4-Hydroxy-2,3,4,5-tetrahydrodipicolinate. L-Aspartate 4-semialdehyde + Pyruvate <=> (2S,4S)-4-Hydroxy-2,3,4,5-tetrahydrodipicolinate + H2O (R10147, EC 4.3.3.7). Catalysed by 4-hydroxy-tetrahydrodipicolinate synthase: dapA (LZF87_12300).
(4) (2S,4S)-4-Hydroxy-2,3,4,5-tetrahydrodipicolinate <=> 2,3,4,5-Tetrahydrodipicolinate. 2,3,4,5-Tetrahydrodipicolinate + NAD+ + H2O <=> (2S,4S)-4-Hydroxy-2,3,4,5-tetrahydrodipicolinate + NADH + H+ (R04198, EC 1.17.1.8). Catalysed by 4-hydroxy-tetrahydrodipicolinate reductase: dapB (LZF87_07040). Alternatively: 2,3,4,5-Tetrahydrodipicolinate + NADP+ + H2O <=> (2S,4S)-4-Hydroxy-2,3,4,5-tetrahydrodipicolinate + NADPH + H+ (R04199, EC 1.17.1.8). Catalysed by 4-hydroxy-tetrahydrodipicolinate reductase: dapB.
(5) 2,3,4,5-Tetrahydrodipicolinate <=> LL-2,6-Diaminoheptanedioate. LL-2,6-Diaminoheptanedioate + 2-Oxoglutarate <=> 2,3,4,5-Tetrahydrodipicolinate + L-Glutamate + H2O (R07613, EC 2.6.1.83). Catalysed by LL-diaminopimelate aminotransferase: LZF87_05525.
(6) LL-2,6-Diaminoheptanedioate <=> meso-2,6-Diaminoheptanedioate (R02735, EC 5.1.1.7). Catalysed by diaminopimelate epimerase: dapF (LZF87_00040).
(7) meso-2,6-Diaminoheptanedioate <=> L-Lysine. meso-2,6-Diaminoheptanedioate <=> L-Lysine + CO2 (R00451, EC 4.1.1.20). Catalysed by diaminopimelate decarboxylase: lysA (LZF87_13520).

Siroheme biosynthesis, glutamyl-tRNA => siroheme (module M00846, complete in this genome):
(1) L-Glutamyl-tRNA(Glu) <=> (S)-4-Amino-5-oxopentanoate. Reaction R04109 (hemA), as in step 2 of module M00121.
(2) (S)-4-Amino-5-oxopentanoate <=> 5-Aminolevulinate. Reaction R02272 (hemL), as in step 3 of module M00121.
(3) 5-Aminolevulinate <=> Porphobilinogen. Reaction R00036 (hemB), as in step 4 of module M00121.
(4) Porphobilinogen <=> Hydroxymethylbilane. Reaction R00084 (hemC), as in step 5 of module M00121.
(5) Hydroxymethylbilane <=> Uroporphyrinogen III. Reaction R03165 (LZF87_03740, LZF87_04765), as in step 6 of module M00121.
(6) Uroporphyrinogen III <=> Precorrin 2. 2 S-Adenosyl-L-methionine + Uroporphyrinogen III <=> 2 S-Adenosyl-L-homocysteine + Precorrin 2 (R03194, EC 2.1.1.107). Catalysed by uroporphyrin-III C-methyltransferase / precorrin-2 dehydrogenase / sirohydrochlorin ferrochelatase: cobA (LZF87_08690).
(7) Precorrin 2 <=> Sirohydrochlorin. Precorrin 2 + NAD+ <=> Sirohydrochlorin + NADH + H+ (R03947, EC 1.3.1.76). Catalysed by uroporphyrin-III C-methyltransferase / precorrin-2 dehydrogenase / sirohydrochlorin ferrochelatase: cobA.
(8) Sirohydrochlorin <=> Siroheme. Siroheme + 2 H+ <=> Fe2+ + Sirohydrochlorin (R02864, EC 4.99.1.4). Catalysed by uroporphyrin-III C-methyltransferase / precorrin-2 dehydrogenase / sirohydrochlorin ferrochelatase: cobA.

Tryptophan biosynthesis, chorismate => tryptophan (module M00023, complete in this genome):
(1) Chorismate <=> Anthranilate. Chorismate + Ammonia <=> Anthranilate + Pyruvate + H2O (R00985, EC 4.1.3.27). Catalysed by anthranilate synthase component I: LZF87_08640; anthranilate synthase component II: LZF87_08635. Alternatively: Chorismate + L-Glutamine <=> Anthranilate + Pyruvate + L-Glutamate (R00986, EC 4.1.3.27). Catalysed by anthranilate synthase component I: LZF87_08640; anthranilate synthase component II: LZF87_08635.
(2) Anthranilate <=> N-(5-Phospho-D-ribosyl)anthranilate. N-(5-Phospho-D-ribosyl)anthranilate + Diphosphate <=> Anthranilate + 5-Phospho-alpha-D-ribose 1-diphosphate (R01073, EC 2.4.2.18). Catalysed by anthranilate phosphoribosyltransferase: trpD (LZF87_08630).
(3) N-(5-Phospho-D-ribosyl)anthranilate <=> 1-(2-Carboxyphenylamino)-1-deoxy-D-ribulose 5-phosphate (R03509, EC 5.3.1.24). Catalysed by phosphoribosylanthranilate isomerase: LZF87_08620.
(4) 1-(2-Carboxyphenylamino)-1-deoxy-D-ribulose 5-phosphate <=> Indoleglycerol phosphate. 1-(2-Carboxyphenylamino)-1-deoxy-D-ribulose 5-phosphate <=> Indoleglycerol phosphate + CO2 + H2O (R03508, EC 4.1.1.48). Catalysed by indole-3-glycerol phosphate synthase: trpC (LZF87_08625).
(5) Indoleglycerol phosphate <=> L-Tryptophan. L-Serine + Indoleglycerol phosphate <=> L-Tryptophan + D-Glyceraldehyde 3-phosphate + H2O (R02722, EC 4.2.1.20). Catalysed by tryptophan synthase alpha chain: trpA (LZF87_08610); tryptophan synthase beta chain: trpB (LZF87_08615).

Threonine biosynthesis, aspartate => homoserine => threonine (module M00018, complete in this genome):
(1) L-Aspartate <=> 4-Phospho-L-aspartate. Reaction R00480 (LZF87_02110, thrA), as in step 1 of module M00527.
(2) 4-Phospho-L-aspartate <=> L-Aspartate 4-semialdehyde. Reaction R02291 (LZF87_04295), as in step 2 of module M00527.
(3) L-Aspartate 4-semialdehyde <=> L-Homoserine. L-Homoserine + NAD+ <=> L-Aspartate 4-semialdehyde + NADH + H+ (R01773, EC 1.1.1.3). Catalysed by bifunctional aspartokinase / homoserine dehydrogenase 1: thrA. Alternatively: L-Homoserine + NADP+ <=> L-Aspartate 4-semialdehyde + NADPH + H+ (R01775, EC 1.1.1.3). Catalysed by bifunctional aspartokinase / homoserine dehydrogenase 1: thrA.
(4) L-Homoserine <=> O-Phospho-L-homoserine. ATP + L-Homoserine <=> ADP + O-Phospho-L-homoserine (R01771, EC 2.7.1.39). Catalysed by homoserine kinase: LZF87_11990.
(5) O-Phospho-L-homoserine <=> L-Threonine. O-Phospho-L-homoserine + H2O <=> L-Threonine + Orthophosphate (R01466, EC 4.2.3.1). Catalysed by threonine synthase: thrC (LZF87_11995).

dTDP-L-Rha biosynthesis, Glc-1P => dTDP-L-Rha (module M00793, complete in this genome):
(1) D-Glucose 1-phosphate <=> dTDP-glucose. dTTP + D-Glucose 1-phosphate <=> Diphosphate + dTDP-glucose (R02328, EC 2.7.7.24). Catalysed by glucose-1-phosphate thymidylyltransferase: rfbA (LZF87_03310), LZF87_03525.
(2) dTDP-glucose <=> dTDP-4-oxo-6-deoxy-D-glucose. dTDP-glucose <=> dTDP-4-oxo-6-deoxy-D-glucose + H2O (R06513, EC 4.2.1.46). Catalysed by dTDP-glucose 4,6-dehydratase: rfbB (LZF87_03305), LZF87_03375.
(3) dTDP-4-oxo-6-deoxy-D-glucose <=> dTDP-4-dehydro-beta-L-rhamnose (R06514, EC 5.1.3.13). Catalysed by dTDP-4-dehydrorhamnose 3,5-epimerase: rfbC (LZF87_03315).
(4) dTDP-4-dehydro-beta-L-rhamnose <=> dTDP-L-rhamnose. dTDP-L-rhamnose + NADP+ <=> dTDP-4-dehydro-beta-L-rhamnose + NADPH + H+ (R02777, EC 1.1.1.133). Catalysed by dTDP-4-dehydrorhamnose reductase: rfbD (LZF87_03320).

C10-C20 isoprenoid biosynthesis, bacteria (module M00364, complete in this genome):
(1) Dimethylallyl diphosphate + Isopentenyl diphosphate <=> Geranyl diphosphate. Dimethylallyl diphosphate + Isopentenyl diphosphate <=> Diphosphate + Geranyl diphosphate (R01658, EC 2.5.1.1). Catalysed by geranylgeranyl diphosphate synthase, type II: LZF87_04455.
(2) Geranyl diphosphate + Isopentenyl diphosphate <=> trans,trans-Farnesyl diphosphate. Geranyl diphosphate + Isopentenyl diphosphate <=> Diphosphate + trans,trans-Farnesyl diphosphate (R02003, EC 2.5.1.10). Catalysed by geranylgeranyl diphosphate synthase, type II: LZF87_04455.
(3) trans,trans-Farnesyl diphosphate + Isopentenyl diphosphate <=> Geranylgeranyl diphosphate. trans,trans-Farnesyl diphosphate + Isopentenyl diphosphate <=> Diphosphate + Geranylgeranyl diphosphate (R02061, EC 2.5.1.29). Catalysed by geranylgeranyl diphosphate synthase, type II: LZF87_04455.

Cysteine biosynthesis, serine => cysteine (module M00021, complete in this genome):
(1) L-Serine <=> O-Acetyl-L-serine. L-Serine + Acetyl-CoA <=> O-Acetyl-L-serine + CoA (R00586, EC 2.3.1.30). Catalysed by serine O-acetyltransferase: LZF87_06655, LZF87_08680.
(2) O-Acetyl-L-serine + Hydrogen sulfide <=> L-Cysteine. O-Acetyl-L-serine + Hydrogen sulfide <=> L-Cysteine + Acetate (R00897, EC 2.5.1.47). Catalysed by cysteine synthase: cysK (LZF87_08685).

Riboflavin biosynthesis, plants and bacteria, GTP => riboflavin/FMN/FAD (module M00125, partly present):
(1) GTP <=> 2,5-Diamino-6-(5-phospho-D-ribosylamino)pyrimidin-4(3H)-one. GTP + 4 H2O <=> Formate + 2,5-Diamino-6-(5-phospho-D-ribosylamino)pyrimidin-4(3H)-one + 2 Orthophosphate (R00425, EC 3.5.4.25). Catalysed by 3,4-dihydroxy 2-butanone 4-phosphate synthase / GTP cyclohydrolase II: ribB (LZF87_09330).
(2) 2,5-Diamino-6-(5-phospho-D-ribosylamino)pyrimidin-4(3H)-one <=> 5-Amino-6-(5'-phosphoribosylamino)uracil. 2,5-Diamino-6-(5-phospho-D-ribosylamino)pyrimidin-4(3H)-one + H2O <=> 5-Amino-6-(5'-phosphoribosylamino)uracil + Ammonia (R03459, EC 3.5.4.26). Catalysed by diaminohydroxyphosphoribosylaminopyrimidine deaminase / 5-amino-6-(5-phosphoribosylamino)uracil reductase: ribD (LZF87_14685).
(3) 5-Amino-6-(5'-phosphoribosylamino)uracil <=> 5-Amino-6-(5'-phospho-D-ribitylamino)uracil. 5-Amino-6-(5'-phospho-D-ribitylamino)uracil + NADP+ <=> 5-Amino-6-(5'-phosphoribosylamino)uracil + NADPH + H+ (R03458, EC 1.1.1.193). Catalysed by diaminohydroxyphosphoribosylaminopyrimidine deaminase / 5-amino-6-(5-phosphoribosylamino)uracil reductase: ribD.
(4) 5-Amino-6-(5'-phospho-D-ribitylamino)uracil <=> 5-Amino-6-(1-D-ribitylamino)uracil. Reaction R07280. No gene is listed for this step.
(5) New starting compound: D-Ribulose 5-phosphate <=> L-3,4-Dihydroxybutan-2-one 4-phosphate. D-Ribulose 5-phosphate <=> L-3,4-Dihydroxybutan-2-one 4-phosphate + Formate (R07281, EC 4.1.99.12). Catalysed by 3,4-dihydroxy 2-butanone 4-phosphate synthase / GTP cyclohydrolase II: ribB.
(6) 5-Amino-6-(1-D-ribitylamino)uracil + L-3,4-Dihydroxybutan-2-one 4-phosphate <=> 6,7-Dimethyl-8-(D-ribityl)lumazine. 5-Amino-6-(1-D-ribitylamino)uracil + L-3,4-Dihydroxybutan-2-one 4-phosphate <=> 6,7-Dimethyl-8-(D-ribityl)lumazine + 2 H2O + Orthophosphate (R04457, EC 2.5.1.78). Catalysed by 6,7-dimethyl-8-ribityllumazine synthase: ribH (LZF87_07005).
(7) 6,7-Dimethyl-8-(D-ribityl)lumazine <=> Riboflavin. 2 6,7-Dimethyl-8-(D-ribityl)lumazine <=> Riboflavin + 5-Amino-6-(1-D-ribitylamino)uracil (R00066, EC 2.5.1.9). Catalysed by riboflavin synthase: LZF87_04165.
(8) Riboflavin <=> FMN. ATP + Riboflavin <=> ADP + FMN (R00549, EC 2.7.1.26). Catalysed by riboflavin kinase / FMN adenylyltransferase: LZF87_02440.
(9) FMN <=> FAD. ATP + FMN <=> Diphosphate + FAD (R00161, EC 2.7.7.2). Catalysed by riboflavin kinase / FMN adenylyltransferase: LZF87_02440.

Menaquinone biosynthesis, chorismate (+ polyprenyl-PP) => menaquinol (module M00116, partly present):
(1) Chorismate <=> Isochorismate (R01717, EC 5.4.4.2). Catalysed by isochorismate synthase: LZF87_08495.
(2) Isochorismate <=> 2-Succinyl-5-enolpyruvyl-6-hydroxy-3-cyclohexene-1-carboxylate. Isochorismate + 2-Oxoglutarate <=> 2-Succinyl-5-enolpyruvyl-6-hydroxy-3-cyclohexene-1-carboxylate + CO2 (R08165, EC 2.2.1.9). Catalysed by 2-succinyl-5-enolpyruvyl-6-hydroxy-3-cyclohexene-1-carboxylate synthase: menD (LZF87_13205).
(3) 2-Succinyl-5-enolpyruvyl-6-hydroxy-3-cyclohexene-1-carboxylate <=> (1R,6R)-6-Hydroxy-2-succinylcyclohexa-2,4-diene-1-carboxylate. Reaction R08166. No gene is listed for this step.
(4) (1R,6R)-6-Hydroxy-2-succinylcyclohexa-2,4-diene-1-carboxylate <=> 2-Succinylbenzoate. 2-Succinylbenzoate + H2O <=> (1R,6R)-6-Hydroxy-2-succinylcyclohexa-2,4-diene-1-carboxylate (R04031, EC 4.2.1.113). Catalysed by o-succinylbenzoate synthase: LZF87_13145.
(5) 2-Succinylbenzoate <=> 2-Succinylbenzoyl-CoA. ATP + 2-Succinylbenzoate + CoA <=> AMP + Diphosphate + 2-Succinylbenzoyl-CoA (R04030, EC 6.2.1.26). Catalysed by o-succinylbenzoate---CoA ligase: LZF87_09660.
(6) 2-Succinylbenzoyl-CoA <=> 1,4-Dihydroxy-2-naphthoyl-CoA. 2-Succinylbenzoyl-CoA <=> 1,4-Dihydroxy-2-naphthoyl-CoA + H2O (R07263, EC 4.1.3.36). Catalysed by naphthoate synthase: LZF87_13170.
(7) 1,4-Dihydroxy-2-naphthoyl-CoA <=> 1,4-Dihydroxy-2-naphthoate. 1,4-Dihydroxy-2-naphthoyl-CoA + H2O <=> 1,4-Dihydroxy-2-naphthoate + CoA (R07262, EC 3.1.2.28). Catalysed by 1,4-dihydroxy-2-naphthoyl-CoA hydrolase: LZF87_08490.
(8) 1,4-Dihydroxy-2-naphthoate + all-trans-Polyprenyl diphosphate <=> Demethylmenaquinol. all-trans-Polyprenyl diphosphate + 1,4-Dihydroxy-2-naphthoate <=> Demethylmenaquinol + Diphosphate + CO2 (R10757, EC 2.5.1.74). Catalysed by 1,4-dihydroxy-2-naphthoate polyprenyltransferase: menA (LZF87_13155).
(9) Demethylmenaquinol <=> Menaquinol. Demethylmenaquinol + S-Adenosyl-L-methionine <=> Menaquinol + S-Adenosyl-L-homocysteine (R09736, EC 2.1.1.163). Catalysed by demethylmenaquinone methyltransferase / 2-methoxy-6-polyprenyl-1,4-benzoquinol methylase: ubiE (LZF87_05310).

Shikimate pathway, phosphoenolpyruvate + erythrose-4P => chorismate (module M00022, partly present):
(1) Phosphoenolpyruvate + D-Erythrose 4-phosphate <=> 2-Dehydro-3-deoxy-D-arabino-heptonate 7-phosphate. Reaction R01826. No gene is listed for this step.
(2) 2-Dehydro-3-deoxy-D-arabino-heptonate 7-phosphate <=> 3-Dehydroquinate. 2-Dehydro-3-deoxy-D-arabino-heptonate 7-phosphate <=> 3-Dehydroquinate + Orthophosphate (R03083, EC 4.2.3.4). Catalysed by 3-dehydroquinate synthase: aroB (LZF87_10760).
(3) 3-Dehydroquinate <=> 3-Dehydroshikimate. 3-Dehydroquinate <=> 3-Dehydroshikimate + H2O (R03084, EC 4.2.1.10). Catalysed by 3-dehydroquinate dehydratase II: aroQ (LZF87_14450).
(4) 3-Dehydroshikimate <=> Shikimate. Reaction R02413. No gene is listed for this step.
(5) Shikimate <=> Shikimate 3-phosphate. ATP + Shikimate <=> ADP + Shikimate 3-phosphate (R02412, EC 2.7.1.71). Catalysed by shikimate kinase: LZF87_14040.
(6) Shikimate 3-phosphate <=> 5-O-(1-Carboxyvinyl)-3-phosphoshikimate. Phosphoenolpyruvate + Shikimate 3-phosphate <=> Orthophosphate + 5-O-(1-Carboxyvinyl)-3-phosphoshikimate (R03460, EC 2.5.1.19). Catalysed by 3-phosphoshikimate 1-carboxyvinyltransferase: LZF87_05555.
(7) 5-O-(1-Carboxyvinyl)-3-phosphoshikimate <=> Chorismate. 5-O-(1-Carboxyvinyl)-3-phosphoshikimate <=> Chorismate + Orthophosphate (R01714, EC 4.2.3.5). Catalysed by chorismate synthase: aroC (LZF87_10160).

Glyoxylate cycle (module M00012, partly present):
(1) Acetyl-CoA + Oxaloacetate <=> Citrate. Citrate + CoA <=> Acetyl-CoA + H2O + Oxaloacetate (R00351, EC 2.3.3.1). Catalysed by citrate synthase: LZF87_06350.
(2) Citrate <=> cis-Aconitate. Citrate <=> cis-Aconitate + H2O (R01325, EC 4.2.1.3). Catalysed by aconitate hydratase: LZF87_00080; aconitate hydratase 2 / 2-methylisocitrate dehydratase: LZF87_00085.
(3) cis-Aconitate <=> Isocitrate. Isocitrate <=> cis-Aconitate + H2O (R01900, EC 4.2.1.3). Catalysed by aconitate hydratase: LZF87_00080; aconitate hydratase 2 / 2-methylisocitrate dehydratase: LZF87_00085.
(4) Isocitrate <=> Glyoxylate. Reaction R00479. No gene is listed for this step.
(5) Acetyl-CoA + Glyoxylate => (S)-Malate. Reaction R00472 or R00473 then R10612. No gene is listed for this step.
(6) (S)-Malate <=> Oxaloacetate. (S)-Malate + NAD+ <=> Oxaloacetate + NADH + H+ (R00342, EC 1.1.1.37). Catalysed by malate dehydrogenase: mdh (LZF87_07995).

Pantothenate biosynthesis, valine/L-aspartate => pantothenate (module M00119, partly present):
(1) L-Valine <=> 3-Methyl-2-oxobutanoic acid. L-Valine + 2-Oxoglutarate <=> 3-Methyl-2-oxobutanoic acid + L-Glutamate (R01214, EC 2.6.1.42). Catalysed by branched-chain amino acid aminotransferase: LZF87_00370, LZF87_11765, LZF87_14505.
(2) 3-Methyl-2-oxobutanoic acid <=> 2-Dehydropantoate. 5,10-Methylenetetrahydrofolate + 3-Methyl-2-oxobutanoic acid + H2O <=> Tetrahydrofolate + 2-Dehydropantoate (R01226, EC 2.1.2.11). Catalysed by 3-methyl-2-oxobutanoate hydroxymethyltransferase: panB (LZF87_09530).
(3) 2-Dehydropantoate <=> (R)-Pantoate. Reaction R02472. No gene is listed for this step.
(4) New starting compound: L-Aspartate <=> beta-Alanine. L-Aspartate <=> beta-Alanine + CO2 (R00489, EC 4.1.1.11). Catalysed by aspartate 1-decarboxylase: LZF87_02530.
(5) (R)-Pantoate + beta-Alanine <=> Pantothenate. ATP + (R)-Pantoate + beta-Alanine <=> AMP + Diphosphate + Pantothenate (R02473, EC 6.3.2.1). Catalysed by pantoate--beta-alanine ligase: panC (LZF87_02525).

C5 isoprenoid biosynthesis, mevalonate pathway (module M00095, partly present):
(1) Acetyl-CoA <=> Acetoacetyl-CoA. 2 Acetyl-CoA <=> CoA + Acetoacetyl-CoA (R00238, EC 2.3.1.16, 2.3.1.9). Catalysed by acetyl-CoA C-acetyltransferase: LZF87_09705; acetyl-CoA acyltransferase: LZF87_08445.
(2) Acetoacetyl-CoA + Acetyl-CoA <=> (S)-3-Hydroxy-3-methylglutaryl-CoA. Reaction R01978. No gene is listed for this step.
(3) (S)-3-Hydroxy-3-methylglutaryl-CoA <=> (R)-Mevalonate. Reaction R02082. No gene is listed for this step.
(4) (R)-Mevalonate <=> (R)-5-Phosphomevalonate. ATP + (R)-Mevalonate <=> ADP + (R)-5-Phosphomevalonate (R02245, EC 2.7.1.36). Catalysed by mevalonate kinase: LZF87_04990.
(5) (R)-5-Phosphomevalonate <=> (R)-5-Diphosphomevalonate. Reaction R03245. No gene is listed for this step.
(6) (R)-5-Diphosphomevalonate <=> Isopentenyl diphosphate. ATP + (R)-5-Diphosphomevalonate <=> ADP + Orthophosphate + Isopentenyl diphosphate + CO2 (R01121, EC 4.1.1.33). Catalysed by diphosphomevalonate decarboxylase: LZF87_04995.
(7) Isopentenyl diphosphate <=> Dimethylallyl diphosphate (R01123, EC 5.3.3.2). Catalysed by isopentenyl-diphosphate Delta-isomerase: idi (LZF87_06750).

Ornithine-ammonia cycle (module M00978, partly present):
(1) Ammonia <=> L-Glutamine. ATP + L-Glutamate + Ammonia <=> ADP + Orthophosphate + L-Glutamine (R00253, EC 6.3.1.2). Catalysed by glutamine synthetase: LZF87_13640.
(2) L-Glutamine <=> Carbamoyl phosphate. 2 ATP + L-Glutamine + HCO3- + H2O <=> 2 ADP + Orthophosphate + L-Glutamate + Carbamoyl phosphate (R00575, EC 6.3.5.5). Catalysed by carbamoyl-phosphate synthase large subunit: carB (LZF87_14290); carbamoyl-phosphate synthase small subunit: carA (LZF87_06335).
(3) Carbamoyl phosphate <=> L-Citrulline. Reaction R01398. No gene is listed for this step.
(4) L-Citrulline <=> N-(L-Arginino)succinate. ATP + L-Citrulline + L-Aspartate <=> AMP + Diphosphate + N-(L-Arginino)succinate (R01954, EC 6.3.4.5). Catalysed by argininosuccinate synthase: argG (LZF87_12110).
(5) N-(L-Arginino)succinate <=> L-Arginine. N-(L-Arginino)succinate <=> Fumarate + L-Arginine (R01086, EC 4.3.2.1). Catalysed by argininosuccinate lyase: argH (LZF87_12140).
(6) L-Arginine <=> CO2 + Ammonia. Reaction R13308. No gene is listed for this step.

Phenylalanine biosynthesis, chorismate => phenylpyruvate => phenylalanine (module M00024, partly present):
(1) Chorismate <=> Prephenate (R01715, EC 5.4.99.5). Catalysed by chorismate mutase: LZF87_05535.
(2) Prephenate <=> Phenylpyruvate. Prephenate <=> Phenylpyruvate + H2O + CO2 (R01373, EC 4.2.1.51). Catalysed by prephenate dehydratase: LZF87_05520.
(3) Phenylpyruvate <=> L-Phenylalanine. L-Phenylalanine + 2-Oxoglutarate <=> Phenylpyruvate + L-Glutamate (R00694, EC 2.6.1.1, 2.6.1.9). Catalysed by aspartate aminotransferase: LZF87_01215, LZF87_08040; histidinol-phosphate aminotransferase: hisC.

Further reactions:
3-Oxo-OPC8-CoA <=> OPC6-CoA. OPC6-CoA + Acetyl-CoA <=> CoA + 3-Oxo-OPC8-CoA (R07891, EC 2.3.1.16). Catalysed by acetyl-CoA acyltransferase: LZF87_08445.
3-Oxo-OPC6-CoA <=> OPC4-CoA. OPC4-CoA + Acetyl-CoA <=> CoA + 3-Oxo-OPC6-CoA (R07895, EC 2.3.1.16). Catalysed by acetyl-CoA acyltransferase: LZF87_08445.
3-Oxo-OPC4-CoA <=> (+)-7-Isojasmonic acid CoA. (+)-7-Isojasmonic acid CoA + Acetyl-CoA <=> CoA + 3-Oxo-OPC4-CoA (R07899, EC 2.3.1.16). Catalysed by acetyl-CoA acyltransferase: LZF87_08445.
(S)-3-Hydroxy-3-methylglutaryl-CoA <=> (R)-Mevalonate. (R)-Mevalonate + CoA + 2 NAD+ <=> (S)-3-Hydroxy-3-methylglutaryl-CoA + 2 NADH + 2 H+ (R02081, EC 1.1.1.88). Catalysed by hydroxymethylglutaryl-CoA reductase: LZF87_05170.
(S)-3-Methyl-2-oxopentanoic acid <=> L-Isoleucine. L-Isoleucine + 2-Oxoglutarate <=> (S)-3-Methyl-2-oxopentanoic acid + L-Glutamate (R02199, EC 2.6.1.42). Catalysed by branched-chain amino acid aminotransferase: LZF87_00370, LZF87_11765, LZF87_14505.
Glycine <=> L-Serine. 5,10-Methylenetetrahydrofolate + Glycine + H2O <=> Tetrahydrofolate + L-Serine (R00945, EC 2.1.2.1). Catalysed by glycine hydroxymethyltransferase: LZF87_12080.
Glycine <=> Ammonia. Glycine + Tetrahydrofolate + NAD+ <=> 5,10-Methylenetetrahydrofolate + Ammonia + CO2 + NADH + H+ (R01221, EC 1.4.1.27). Catalysed by glycine cleavage system P protein (glycine dehydrogenase): gcvP (LZF87_06010); dihydrolipoyl dehydrogenase: lpdA (LZF87_09430), lpdA (LZF87_11450); glycine cleavage system T protein (aminomethyltransferase): gcvT (LZF87_12000); glycine cleavage system H protein: gcvH (LZF87_01570).
2-Methoxy-6-all-trans-polyprenyl-1,4-benzoquinol <=> 5-Methoxy-2-methyl-3-(all-trans-polyprenyl)benzene-1,4-diol. S-Adenosyl-L-methionine + 2-Methoxy-6-all-trans-polyprenyl-1,4-benzoquinol <=> S-Adenosyl-L-homocysteine + 5-Methoxy-2-methyl-3-(all-trans-polyprenyl)benzene-1,4-diol (R09737, EC 2.1.1.201). Catalysed by demethylmenaquinone methyltransferase / 2-methoxy-6-polyprenyl-1,4-benzoquinol methylase: ubiE.
3,4-Dihydroxy-L-phenylalanine <=> 4,5-seco-Dopa. 3,4-Dihydroxy-L-phenylalanine + Oxygen <=> 4,5-seco-Dopa (R08836, EC 1.13.11.-). Catalysed by 4,5-DOPA dioxygenase extradiol: ygiD (LZF87_13190).
D-Fructose 6-phosphate <=> D-Mannose 6-phosphate. D-Mannose 6-phosphate <=> D-Fructose 6-phosphate (R00772, EC 5.3.1.8). Catalysed by mannose-6-phosphate isomerase: LZF87_06765.
D-Mannose 6-phosphate <=> D-Mannose 1-phosphate (R01818, EC 5.4.2.8). Catalysed by phosphomannomutase: glmM (LZF87_08565).
